Organism: Rattus norvegicus
Category: Metabolic
Propagated by homology from PW025037

Summary
A triglyceride (TG, triacylglycerol, TAG, or triacylglyceride) is an ester derived from glycerol and three fatty acids. Triglycerides are the main constituents of body fat in humans and other animals, as well as vegetable fat. They are also present in the blood to enable the bidirectional transference of adipose fat and blood glucose from the liver, and are a major component of human skin oils. (Wikipedia) De novo biosynthesis of triglycerides is also known as the phosphatidic acid pathway, and it is mainly associated with the liver and adipose tissue. All membrane-localized enzymes are coloured dark green in the image. First, dihydroxyacetone phosphate (or glycerone phosphate) from glycolysis is used by the cytosolic enzyme glycerol-3-phosphate dehydrogenase [NAD(+)] to synthesize sn-glycerol 3-phosphate. Second, the mitochondrial outer membrane enzyme glycerol-3-phosphate acyltransferase esterifies an acyl-group to the sn-1 position of sn-glycerol 3-phosphate to form 1-acyl-sn-glycerol 3-phosphate (lysophosphatidic acid or LPA). The next three steps are localized to the endoplasmic reticulum membrane. The enzyme 1-acyl-sn-glycerol-3-phosphate acyltransferase converts LPA into phosphatidic acid (1,2-diacyl-sn-glycerol 3-phosphate) by esterifying an acyl-group to the sn-2 position of the glycerol backbone. Next, magnesium-dependent phosphatidate phosphatase catalyzes the conversion of phosphatidic acid into diacylglycerol. Last, the enzyme diacylglycerol O-acyltransferase synthesizes triacylglycerol from diacylglycerol and a fatty acyl-CoA.

Reactions among these elements
1. Dihydroxyacetone phosphate + NADH => Glycerol 3-phosphate + NAD; catalyst: Glycerol-3-phosphate dehydrogenase [NAD(+)], cytoplasmic
2. Linoleoyl-CoA + Glycerol 3-phosphate => Coenzyme A + LysoPA(18:2(9Z,12Z)/0:0); catalyst: Glycerol-3-phosphate acyltransferase (Gpat2), glycerol-3-phosphate acyltransferase
3. LysoPA(18:2(9Z,12Z)/0:0) + Stearoyl-CoA => Coenzyme A + PA(18:2(9Z,12Z)/18:0); catalyst: 1-Acyl-sn-glycerol-3-phosphate acyltransferase
4. PA(18:2(9Z,12Z)/18:0) + Water => DG(18:2(9Z,12Z)/18:0/0:0) + Phosphate; catalyst: Phosphatidate phosphatase
5. DG(18:2(9Z,12Z)/18:0/0:0) + Osbondoyl-CoA => TG(18:2(9Z,12Z)/18:0/22:5(4Z,7Z,10Z,13Z,16Z)) + Coenzyme A; catalyst: Diacylglycerol O-acyltransferase

Proteins
Glycerol-3-phosphate dehydrogenase [NAD(+)], cytoplasmic (Gpd1, Q5I0F4)

Metabolites
Coenzyme A; DG(18:2(9Z,12Z)/18:0/0:0); Dihydroxyacetone phosphate; Glycerol 3-phosphate; Hydrogen Ion; Linoleoyl-CoA; LysoPA(18:2(9Z,12Z)/0:0); NAD; NADH; Osbondoyl-CoA; PA(18:2(9Z,12Z)/18:0); Phosphate; Stearoyl-CoA; TG(18:2(9Z,12Z)/18:0/22:5(4Z,7Z,10Z,13Z,16Z)); Water

Pathway: De Novo Triacylglycerol Biosynthesis TG(18:2(9Z,12Z)/18:0/22:5(4Z,7Z,10Z,13Z,16Z)) (PW174625)